One subsystem of SRR9205699.asm1 (Gibbons-Lab/2021_microbiome_course_data), a genome-scale metabolic model of an organism or community that the file does not name: 16 reactions and 7 genes.
The model file names no subsystems; reactions are grouped by the subsystem or pathway that their identifiers have in BiGG, VMH, KEGG or MetaCyc, so a group may be only a fragment of its pathway.

1. Ampicilin  transport out via proton antiport TtgABC system  cytoplasmexternal
   Ampicillin [cytosol] + H+ [periplasm] -> Ampicillin [extracellular space] + H+ [cytosol]
   Genes: k141_42_493 or (k141_31_45 and k141_42_71 and k141_47_133)

2. Ampicilin  transport out via proton antiport TtgABC system  periplasmexternal
   Ampicillin [periplasm] + H+ [periplasm] -> Ampicillin [extracellular space] + H+ [cytosol]
   Genes: k141_42_493 or (k141_31_45 and k141_42_71 and k141_47_133)

3. Chloramphenicol extrusion
   Chloramphenicol [cytosol] + H+ [periplasm] -> Chloramphenicol [extracellular space] + H+ [cytosol]
   Genes: k141_42_493 or (k141_31_45 and k141_42_71 and k141_47_133)

4. Chloramphenicol extrusion via ABC system
   ATP [cytosol] + Chloramphenicol [cytosol] + H2O [cytosol] -> ADP [cytosol] + Chloramphenicol [extracellular space] + H+ [cytosol] + Phosphate [cytosol]
   Genes: k141_23_77

5. Formaldehyde extrusion pump
   Formaldehyde [cytosol] + H+ [periplasm] -> Formaldehyde [extracellular space] + H+ [cytosol]
   Genes: k141_31_47 and k141_42_71

6. Formaldehyde extrusion  pp
   Formaldehyde [cytosol] + H+ [periplasm] -> Formaldehyde [periplasm] + H+ [cytosol]
   Genes: k141_66_169

7. Indole transport out via proton antiport  cytosolexternal
   H+ [periplasm] + Indole [cytosol] -> H+ [cytosol] + Indole [extracellular space]
   Genes: k141_42_493 or (k141_31_45 and k141_42_71 and k141_47_133)

8. Indole transport out via proton antiport  periplasmexternal
   H+ [periplasm] + Indole [periplasm] -> H+ [cytosol] + Indole [extracellular space]
   Genes: k141_42_493 or (k141_31_45 and k141_42_71 and k141_47_133)

9. M xylene  transport out via proton antiport  cytosolexternal
   H+ [periplasm] + M-Xylene [cytosol] -> H+ [cytosol] + M-Xylene [extracellular space]
   Genes: k141_42_493 or (k141_31_45 and k141_42_71 and k141_47_133)

10. M xylene transport out via proton antiport  periplasmexternal
   H+ [periplasm] + M-Xylene [periplasm] -> H+ [cytosol] + M-Xylene [extracellular space]
   Genes: k141_42_493 or (k141_31_45 and k141_42_71 and k141_47_133)

11. Phenylethanol extrusiont via ABC system
   ATP [cytosol] + H2O [cytosol] + Phenylethyl alcohol [cytosol] -> ADP [cytosol] + H+ [cytosol] + Phenylethyl alcohol [extracellular space] + Phosphate [cytosol]
   Genes: k141_23_77

12. P xylene  transport out via proton antiport  cytosolexternal
   H+ [periplasm] + P-methyltoluene [cytosol] -> H+ [cytosol] + P-methyltoluene [extracellular space]
   Genes: k141_42_493 or (k141_31_45 and k141_42_71 and k141_47_133)

13. P xylene transport out via proton antiport  periplasmexternal
   H+ [periplasm] + P-methyltoluene [periplasm] -> H+ [cytosol] + P-methyltoluene [extracellular space]
   Genes: k141_42_493 or (k141_31_45 and k141_42_71 and k141_47_133)

14. Toluene  transport out via proton antiport  cytosolexternal
   H+ [periplasm] + Toluene [cytosol] -> H+ [cytosol] + Toluene [extracellular space]
   Genes: k141_42_493 or (k141_31_45 and k141_42_71 and k141_47_133)

15. Toluene transport out via proton antiport  periplasmexternal
   H+ [periplasm] + Toluene [periplasm] -> H+ [cytosol] + Toluene [extracellular space]
   Genes: k141_42_493 or (k141_31_45 and k141_42_71 and k141_47_133)

16. Tetracycline transport via TtgABC  system
   H+ [periplasm] + Tetracycline [cytosol] -> H+ [cytosol] + Tetracycline [extracellular space]
   Genes: k141_42_493 or (k141_31_45 and k141_42_71 and k141_47_133)

Subsystem: Transport, solvent extrusion